COA METABOLISM in an organism or community that the file does not name
Subsystem of reduced_model_S30 (LewisLabUCSD/iCHO3K), a genome-scale metabolic model of an organism or community that the file does not name. It holds 19 reactions and 13 genes.

1. N-((R)-Pantothenoyl)-L-cysteine carboxy-lyase Pantothenate and CoA biosynthesis EC:4.1.1.30
   H+ + n-[(r)-pantothenoyl]-l-cysteinate <-> co2 + pantetheine  (cytosol)

2. ATP:pantetheine 4'-phosphotransferase
   atp c10h12n5o13p3 + pantetheine -> H+ + adp c10h12n5o10p2 + pantetheine 4'-phosphate  (cytosol)
   Genes: Pank3 or Pank2 or Pank1 or Pank4

3. phosphatase (pan4p), EC 3.1.3.-
   h2o + pantetheine 4'-phosphate -> phosphate + pantetheine  (cytosol)

4. Hydrolase Class ( RXN R02973), EC 3.5.1.92
   h2o + pantetheine -> (r)-pantothenate + cysteamine  (cytosol)
   Genes: Vnn1

5. pantothenate kinase, EC 2.7.1.33
   atp c10h12n5o13p3 + (r)-pantothenate -> H+ + adp c10h12n5o10p2 + d-4'-phosphopantothenate  (cytosol)
   Genes: Pank3 or Pank2 or Pank1 or Pank4

6. (R)-4-Phosphopantothenate:L-cysteine ligase EC:6.3.2.5
   l-cysteine + ctp c9h12n3o14p3 + d-4'-phosphopantothenate -> H+ + diphosphate + cmp c9h12n3o8p + n-((r)-4-phosphopantothenoyl)-l-cysteine  (cytosol)
   Genes: Ppcs

7. phosphopantothenoylcysteine decarboxylase, EC 4.1.1.36
   H+ + n-((r)-4-phosphopantothenoyl)-l-cysteine -> co2 + pantetheine 4'-phosphate  (cytosol)
   Genes: Ppcdc

8. Phosphopantetheine adenylyltransferase (EC 2.7.7.3)
   atp c10h12n5o13p3 + H+ + pantetheine 4'-phosphate -> diphosphate + dephospho-coa  (cytosol)
   Genes: Coasy

9. dephospho-CoA kinase, EC 2.7.1.24
   atp c10h12n5o13p3 + dephospho-coa -> H+ + CoA + adp c10h12n5o10p2  (cytosol)
   Genes: Coasy

10. phosphopantothenate-cysteine ligase, EC 6.3.2, 6.3.2.5
   atp c10h12n5o13p3 + l-cysteine + d-4'-phosphopantothenate -> amp c10h12n5o7p + H+ + diphosphate + n-((r)-4-phosphopantothenoyl)-l-cysteine  (cytosol)
   Genes: Ppcs

11. ATP:pantothenate 4-phosphotransferase, EC 2.7.1.33
   atp c10h12n5o13p3 + n-[(r)-pantothenoyl]-l-cysteinate -> H+ + adp c10h12n5o10p2 + n-((r)-4-phosphopantothenoyl)-l-cysteine  (cytosol)
   Genes: Pank3 or Pank2 or Pank1 or Pank4

12. ATP:pantothenate 4-phosphotransferase, EC 2.7.1.33
   atp c10h12n5o13p3 + n-[(r)-pantothenoyl]-l-cysteinate -> H+ + adp c10h12n5o10p2 + n-((r)-4-phosphopantothenoyl)-l-cysteine  (mitochondrion)
   Genes: Pank3 or Pank2 or Pank1 or Pank4

13. N-[(R)-4-Phosphopantothenoyl]-L-cysteine carboxy-lyase Pantothenate and CoA biosynthesis EC:4.1.1.36
   H+ + n-((r)-4-phosphopantothenoyl)-l-cysteine <-> co2 + pantetheine 4'-phosphate  (mitochondrion)
   Genes: Ppcdc

14. ATP:pantetheine-4-phosphate adenylyltransferase Pantothenate and CoA biosynthesis EC:2.7.7.3
   H+ + atp c10h12n5o13p3 + pantetheine 4'-phosphate -> diphosphate + dephospho-coa  (mitochondrion)
   Genes: Coasy

15. ATP:dephospho-CoA 3-phosphotransferase Pantothenate and CoA biosynthesis EC:2.7.1.24
   atp c10h12n5o13p3 + dephospho-coa -> CoA + H+ + adp c10h12n5o10p2  (mitochondrion)
   Genes: Coasy

16. Lysosomal Acid Phosphorylase (CoA)
   h2o + CoA -> phosphate + dephospho coenzyme a  (lysosome)
   Genes: Acp2 or Acp3 or Acp6 or Acp5

17. ATP:pantothenate 4-phosphotransferase Pantothenate and CoA biosynthesis EC:2.7.1.33, EC 2.7.1.34
   atp c10h12n5o13p3 + pantetheine -> H+ + adp c10h12n5o10p2 + pantetheine 4'-phosphate  (mitochondrion)
   Genes: Pank3 or Pank2 or Pank1 or Pank4

18. phosphopantetheinyl transferase, EC 2.7.8.7
   CoA + apoprotein -> adenosine 3',5'-bismonophosphate + acyl carrier protein  (cytosol)
   Genes: Aasdhppt

19. [Acyl-carrier-protein] 4-pantetheine-phosphohydrolase Pantothenate and CoA biosynthesis EC:3.1.4.14
   h2o + acyl carrier protein -> apoprotein + pantetheine 4'-phosphate  (cytosol)